Exchange and demand reactions in Borreliella bavariensis
Subsystem of 664662.50 (emmamglass/PATHGENN), a genome-scale metabolic model of Borreliella bavariensis. It holds 52 reactions.

Boundary reactions, extracellular, both ways: L-Leucine; L-Asparagine; Adenosine; Citrulline; PAN; Cl-; Cytidine; Na+; PQQH2; Thiamin; Riboflavin; L-Tryptophan; Mg; Deoxycytidine; L-Alanine; Fe2+; Pyridoxol; Oxaloacetate; L-Valine; Nitrate; L-Methionine; K+; 2-Oxoglutarate; L-Histidine; L-Phenylalanine; L-Serine; methanesulfonate; Co2+; Folate; Nicotinamide; L-Threonine; L-Cysteine; Mn2+; D-Fructose; L-Proline; Ca2+; Deoxyadenosine; Phosphate; L-Tyrosine; BIOT; H+; H2O; GLCN; L-Arginine; L-Aspartate; L-Glutamine; L-Glutamate; Glycine; L-Isoleucine; L-Lysine; D-Glucose.

Boundary reactions, cytosol, leaves the system: Biomass.